Lipopolysaccharide Biosynthesis (SMP0401823)

Organism: Bacteroides stercoris ATCC 43183
Category: Metabolite Pathway / Metabolic
Propagated by homology from SMP0000851

Summary:
E. coli lipid A is synthesized on the cytoplasmic surface of the inner membrane. Starting with either the fructose 6-phosphate produced by glycolysis and pyruvate dehydrogenase or obtained from the interaction with D-fructose interacting with a mannose PTS permease. Fructose 6-phosphate interacts with L-glutamine through a D-fructose-6-phosphate aminotransferase resulting into a L-glutamic acid and a glucosamine 6-phosphate. The latter compound is isomerized through a phosphoglucosamine mutase resulting a glucosamine 1-phosphate. This compound is acetylated, interacting with acetyl-CoA through a bifunctional protein glmU resulting in a Coenzyme A, hydrogen ion and N-acetyl-glucosamine 1-phosphate. The latter interacts with UTP and hydrogen ion through the bifunctional protein glmU resulting in a pyrophosphate and a UDP-N-acetylglucosamine. UDP-N-acetylglucosamine iinteracts with (3R)-3-hydroxymyristoyl-[acp] through an UDP-N-acetylglucosamine acyltransferase resulting in a holo-[acp] and a UDP-3-O[(3R)-3-hydroxymyristoyl]-N-acetyl-alpha-D-glucosamine. The latter continues and reacts with water through UDP-3-O-acyl-N-acetylglucosamine deacetylase resulting in an acetic acid and UDP-3-O-(3-hydroxymyristoyl)-α-D-glucosamine. The latter compound interacts with (3R)-3-hydroxymyristoyl-[acp] through UDP-3-O-(R-3-hydroxymyristoyl)-glucosamine N-acyltransferase releasing a hydrogen ion, a holo-acp and UDP-2-N,3-O-bis[(3R)-3-hydroxytetradecanoyl]-α-D-glucosamine. The latter compound is hydrolase by interacting with water and a UDP-2,3-diacylglucosamine hydrolase resulting in UMP, hydrogen ion and 2,3-bis[(3R)-3-hydroxymyristoyl]-α-D-glucosaminyl 1-phosphate. The latter interacts with a UDP-2-N,3-O-bis[(3R)-3-hydroxytetradecanoyl]-α-D-glucosamine through a lipid A disaccharide synthase resulting in a release of UDP, hydrogen ion and a lipid A disaccharide. The lipid A disaccharide is phosphorylated by an ATP mediated tetraacyldisaccharide 4'-kinase resulting in the release of hydrogen ion and lipid IVA. A D-ribulose 5-phosphate is isomerized with D-arabinose 5-phosphate isomerase 2 resulting in a D-arabinose 5-phosphate. D-arabinose 5-phosphate interacts with water and phosphoenolpyruvic acid through a 3-deoxy-D-manno-octulosonate 8-phosphate synthase resulting in the release of phosphate and 3-deoxy-D-manno-octulosonate 8-phosphate. This compound interacts with water through a 3-deoxy-D-manno-octulosonate 8-phosphate phosphatase thus releasing a phosphate and a 3-deoxy-D-manno-octulosonate. The latter compound interacts with CTP through a 3-deoxy-D-manno-octulosonate cytidylyltransferase resulting in a pyrophosphate and CMP-3-deoxy-α-D-manno-octulosonate. CMP-3-deoxy-α-D-manno-octulosonate and lipid IVA interact with each other through a KDO transferase resulting in CMP, hydrogen ion and alpha-Kdo-(2-->6)-lipid IVA. The latter compound reacts with CMP-3-deoxy-α-D-manno-octulosonate through a KDO transferase resulting in a CMP, hydrogen ion, and a a-Kdo-(2->4)-a-Kdo-(2->6)-lipid IVA. The latter compound can either react with a palmitoleoyl-acp through a palmitoleoyl acyltransferase resulting in the release of a holo-acyl carriere protein and a Kdo2-palmitoleoyl-lipid IVa which in turn reacts with a myristoyl-acp through a myristoyl-acp dependent acyltransferase resulting in a release of a holo-acp and a Kdo2-lipid A, cold adapted, or it can interact with a dodecanoyl-[acp] lauroyl acyltransferase resulting in a holo-[acp] and a (KDO)2-(lauroyl)-lipid IVA. The latter compound reacts with a myristoyl-[acp] through a myristoyl-acyl carrier protein (ACP)-dependent acyltransferase resulting in a holo-[acp], (KDO)2-lipid A. The latter compound reacts with ADP-L-glycero-beta-D-manno-heptose through ADP-heptose:LPS heptosyltransferase I resulting hydrogen ion, ADP, heptosyl-KDO2-lipid A. The latter compound interacts with ADP-L-glycero-beta-D-manno-heptose through ADP-heptose:LPS heptosyltransferase II resulting in ADP, hydrogen ion and (heptosyl)2-Kdo2-lipid A. The latter compound UDP-glucose interacts with (heptosyl)2-Kdo2-lipid A resulting in UDP, hydrogen ion and glucosyl-(heptosyl)2-Kdo2-lipid A. Glucosyl-(heptosyl)2-Kdo2-lipid A (Escherichia coli) is phosphorylated through an ATP-mediated lipopolysaccharide core heptose (I) kinase resulting in ADP, hydrogen ion and glucosyl-(heptosyl)2-Kdo2-lipid A-phosphate. The latter compound interacts with ADP-L-glycero-beta-D-manno-heptose through a lipopolysaccharide core heptosyl transferase III resulting in ADP, hydrogen ion, and glucosyl-(heptosyl)3-Kdo2-lipid A-phosphate. The latter compound is phosphorylated through an ATP-driven lipopolysaccharide core heptose (II) kinase resulting in ADP, hydrogen ion and glucosyl-(heptosyl)3-Kdo2-lipid A-bisphosphate. The latter compound interacts with UDP-alpha-D-galactose through a UDP-D-galactose:(glucosyl)lipopolysaccharide-1,6-D-galactosyltransferase resulting in a UDP, a hydrogen ion and a galactosyl-glucosyl-(heptosyl)3-Kdo2-lipid A-bisphosphate. The latter compound interacts with UDP-glucose through a (glucosyl)LPS α-1,3-glucosyltransferase resulting in a hydrogen ion, a UDP and galactosyl-(glucosyl)2-(heptosyl)3-Kdo2-lipid A-bisphosphate. This compound then interacts with UDP-glucose through a UDP-glucose:(glucosyl)LPS α-1,2-glucosyltransferase resulting in UDP, a hydrogen ion and galactosyl-(glucosyl)3-(heptosyl)3-Kdo2-lipid A-bisphosphate. This compound then interacts with ADP-L-glycero-beta-D-manno-heptose through a lipopolysaccharide core biosynthesis; heptosyl transferase IV; probably hexose transferase resulting in a Lipid A-core. A lipid A-core is then exported into the periplasmic space by a lipopolysaccharide ABC transporter. The lipid A-core is then flipped to the outer surface of the inner membrane by the ATP-binding cassette (ABC) transporter, MsbA. An additional integral membrane protein, YhjD, has recently been implicated in LPS export across the IM. The smallest LPS derivative that supports viability in E. coli is lipid IVA. However, it requires mutations in either MsbA or YhjD, to suppress the normally lethal consequence of an incomplete lipid A . Recent studies with deletion mutants implicate the periplasmic protein LptA, the cytosolic protein LptB, and the IM proteins LptC, LptF, and LptG in the subsequent transport of nascent LPS to the outer membrane (OM), where the LptD/LptE complex flips LPS to the outer surface.